A KEGG organism pathway
Organism: Halomonas sp. SH5A2 (Prokaryotes > Bacteria > other Gammaproteobacteria > Halomonas)
Derived from the reference map by orthology, which does not show that the pathway is active here.

[Reaction sequence 1]
Step 1: ADP => dADP. dADP + Thioredoxin disulfide + H2O <=> Thioredoxin + ADP (R02017, EC 1.17.4.1). Catalysed by ribonucleoside-diphosphate reductase alpha chain: HXW73_00570, nrdE (HXW73_07010); ribonucleoside-diphosphate reductase beta chain: nrdF (HXW73_07015).
Step 2: dADP <=> dATP. ATP + dADP <=> ADP + dATP (R01137, EC 2.7.4.6). Catalysed by nucleoside-diphosphate kinase: ndk (HXW73_03065).
Step 3: New starting compound: GDP => dGDP. dGDP + Thioredoxin disulfide + H2O <=> GDP + Thioredoxin (R02019, EC 1.17.4.1). Catalysed by ribonucleoside-diphosphate reductase alpha chain: HXW73_00570, nrdE; ribonucleoside-diphosphate reductase beta chain: nrdF.
Step 4: dGDP <=> dGTP. ATP + dGDP <=> ADP + dGTP (R01857, EC 2.7.4.6). Catalysed by nucleoside-diphosphate kinase: ndk.
Step 5: New starting compound: CDP => dCDP. dCDP + Thioredoxin disulfide + H2O <=> Thioredoxin + CDP (R02024, EC 1.17.4.1). Catalysed by ribonucleoside-diphosphate reductase alpha chain: HXW73_00570, nrdE; ribonucleoside-diphosphate reductase beta chain: nrdF.
Step 6: dCDP <=> dCTP. ATP + dCDP <=> ADP + dCTP (R02326, EC 2.7.4.6). Catalysed by nucleoside-diphosphate kinase: ndk.
Step 7: New starting compound: UDP <=> dUDP. dUDP + Thioredoxin disulfide + H2O <=> Thioredoxin + UDP (R02018, EC 1.17.4.1). Catalysed by ribonucleoside-diphosphate reductase alpha chain: HXW73_00570, nrdE; ribonucleoside-diphosphate reductase beta chain: nrdF.
Step 8: dUDP <=> dUTP. ATP + dUDP <=> ADP + dUTP (R02331, EC 2.7.4.6). Catalysed by nucleoside-diphosphate kinase: ndk.

[Reaction sequence 2]
Step 1: UDP <=> dUDP. Reaction R02018 (HXW73_00570, nrdE, nrdF), as in step 7 of reaction sequence 1.
Step 2: dUDP <=> dUTP. Reaction R02331 (ndk), as in step 8 of reaction sequence 1.
Step 3: dUTP => dUMP. dUTP + H2O <=> dUMP + Diphosphate (R02100, EC 3.6.1.23). Catalysed by dUTP diphosphatase: dut (HXW73_02375).
Step 4: dUMP => dTMP. dUMP + 5,10-Methylenetetrahydrofolate <=> Dihydrofolate + dTMP (R02101, EC 2.1.1.45). Catalysed by thymidylate synthase: HXW73_05900.
Step 5: dTMP => dTDP. ATP + dTMP <=> ADP + dTDP (R02094, EC 2.7.4.9). Catalysed by dTMP kinase: HXW73_06950.
Step 6: dTDP <=> dTTP. ATP + dTDP <=> ADP + dTTP (R02093, EC 2.7.4.6). Catalysed by nucleoside-diphosphate kinase: ndk.

[Reaction sequence 3]
Step 1: IMP => Xanthosine 5'-phosphate. IMP + NAD+ + H2O <=> Xanthosine 5'-phosphate + NADH + H+ (R01130, EC 1.1.1.205). Catalysed by IMP dehydrogenase: guaB (HXW73_03815).
Step 2: Xanthosine 5'-phosphate => GMP. ATP + Xanthosine 5'-phosphate + Ammonia <=> AMP + Diphosphate + GMP (R01230, EC 6.3.5.2). Catalysed by GMP synthase (glutamine-hydrolysing): guaA (HXW73_03820), HXW73_12660. Alternatively: ATP + Xanthosine 5'-phosphate + L-Glutamine + H2O <=> AMP + Diphosphate + GMP + L-Glutamate (R01231, EC 6.3.5.2). Catalysed by GMP synthase (glutamine-hydrolysing): guaA, HXW73_12660.
Step 3: GMP <=> GDP. ATP + GMP <=> ADP + GDP (R00332, EC 2.7.4.8). Catalysed by guanylate kinase: gmk (HXW73_17410).
Step 4: GDP <=> GTP. ATP + GDP <=> ADP + GTP (R00330, EC 2.7.4.6). Catalysed by nucleoside-diphosphate kinase: ndk.

[Reaction sequence 4]
Step 1: UMP <=> UDP. ATP + UMP <=> ADP + UDP (R00158, EC 2.7.4.22). Catalysed by uridylate kinase: pyrH (HXW73_02475).
Step 2: UDP <=> UTP. ATP + UDP <=> ADP + UTP (R00156, EC 2.7.4.6). Catalysed by nucleoside-diphosphate kinase: ndk.
Step 3: UTP => CTP. ATP + UTP + Ammonia <=> ADP + Orthophosphate + CTP (R00571, EC 6.3.4.2). Catalysed by CTP synthase: HXW73_03575. Alternatively: ATP + UTP + L-Glutamine + H2O <=> ADP + Orthophosphate + CTP + L-Glutamate (R00573, EC 6.3.4.2). Catalysed by CTP synthase: HXW73_03575.
Step 4: CTP <=> CDP. ATP + CDP <=> ADP + CTP (R00570, EC 2.7.4.6). Catalysed by nucleoside-diphosphate kinase: ndk.

[Reaction sequence 5 (genes listed for only part of it)]
Step 1: AMP => IMP. Reaction R00181. No gene is listed for this step.
Step 2: IMP => Inosine. IMP + H2O <=> Inosine + Orthophosphate (R01126, EC 3.1.3.5, 3.1.3.-). Catalysed by 5'/3'-nucleotidase: surE (HXW73_13470); GMP/IMP 5'-nucleotidase: yrfG (HXW73_05805).
Step 3: From the substrate of step 1: AMP => Adenosine. AMP + H2O <=> Adenosine + Orthophosphate (R00183, EC 3.1.3.5). Catalysed by 5'/3'-nucleotidase: surE.
Step 4: Adenosine => Inosine. Adenosine + H2O <=> Inosine + Ammonia (R01560, EC 3.5.4.4). Catalysed by purine-nucleoside/S-methyl-5'-thioadenosine phosphorylase / adenosine deaminase: pgeF (HXW73_14905).
Step 5: Inosine <=> Hypoxanthine. Inosine + Orthophosphate <=> Hypoxanthine + alpha-D-Ribose 1-phosphate (R01863, EC 2.4.2.1). Catalysed by purine-nucleoside phosphorylase: deoD (HXW73_12605); purine-nucleoside/S-methyl-5'-thioadenosine phosphorylase / adenosine deaminase: pgeF.
Step 6: Hypoxanthine => Xanthine. Hypoxanthine + NAD+ + H2O <=> Xanthine + NADH + H+ (R01768, EC 1.17.1.4). Catalysed by xanthine dehydrogenase small subunit: xdhA (HXW73_09445); xanthine dehydrogenase large subunit: xdhB (HXW73_09450).
Step 7: Xanthine => Urate. Xanthine + NAD+ + H2O <=> Urate + NADH + H+ (R02103, EC 1.17.1.4). Catalysed by xanthine dehydrogenase small subunit: xdhA; xanthine dehydrogenase large subunit: xdhB.

[Reaction sequence 6]
Step 1: IMP => N6-(1,2-Dicarboxyethyl)-AMP. GTP + IMP + L-Aspartate <=> GDP + Orthophosphate + N6-(1,2-Dicarboxyethyl)-AMP (R01135, EC 6.3.4.4). Catalysed by adenylosuccinate synthase: HXW73_06415.
Step 2: N6-(1,2-Dicarboxyethyl)-AMP => AMP. N6-(1,2-Dicarboxyethyl)-AMP <=> Fumarate + AMP (R01083, EC 4.3.2.2). Catalysed by adenylosuccinate lyase: purB (HXW73_05470).
Step 3: AMP <=> ADP. ATP + AMP <=> 2 ADP (R00127, EC 2.7.4.3). Catalysed by adenylate kinase: HXW73_04545, adk (HXW73_14310).
Step 4: ADP <=> ATP. ATP + NDP <=> ADP + Nucleoside triphosphate (R00331, EC 2.7.4.6). Catalysed by nucleoside-diphosphate kinase: ndk.

[Reaction sequence 7]
Step 1: GMP => Guanosine. GMP + H2O <=> Guanosine + Orthophosphate (R01227, EC 3.1.3.5, 3.1.3.-). Catalysed by 5'/3'-nucleotidase: surE; GMP/IMP 5'-nucleotidase: yrfG.
Step 2: Guanosine <=> Guanine. Guanosine + Orthophosphate <=> Guanine + alpha-D-Ribose 1-phosphate (R02147, EC 2.4.2.1). Catalysed by purine-nucleoside phosphorylase: deoD; purine-nucleoside/S-methyl-5'-thioadenosine phosphorylase / adenosine deaminase: pgeF.
Step 3: Guanine => Xanthine. Guanine + H2O <=> Xanthine + Ammonia (R01676, EC 3.5.4.3). Catalysed by guanine deaminase: guaD (HXW73_09460).
Step 4: Xanthine => Urate. Reaction R02103 (xdhA, xdhB), as in step 7 of reaction sequence 5.

[Further reactions]
- AMP => Adenine. AMP + H2O <=> Adenine + D-Ribose 5-phosphate (R00182, EC 3.2.2.4). Catalysed by pyrimidine/purine-5'-nucleotide nucleosidase: HXW73_08455.
- Adenine <=> AMP. AMP + Diphosphate <=> Adenine + 5-Phospho-alpha-D-ribose 1-diphosphate (R00190, EC 2.4.2.7). Catalysed by adenine phosphoribosyltransferase: HXW73_09705.
- Adenine => Hypoxanthine. Adenine + H2O <=> Hypoxanthine + Ammonia (R01244, EC 3.5.4.2). Catalysed by adenine deaminase: HXW73_09495.
- Hypoxanthine => IMP. IMP + Diphosphate <=> Hypoxanthine + 5-Phospho-alpha-D-ribose 1-diphosphate (R01132, EC 2.4.2.8). Catalysed by hypoxanthine phosphoribosyltransferase: HXW73_09635.
- dGTP => Deoxyguanosine. dGTP + H2O <=> Deoxyguanosine + Triphosphate (R01856, EC 3.1.5.1). Catalysed by dGTPase: HXW73_01655.
- dGMP => Deoxyguanosine. dGMP + H2O <=> Deoxyguanosine + Orthophosphate (R01968, EC 3.1.3.5). Catalysed by 5'/3'-nucleotidase: surE.
- Deoxyguanosine <=> Guanine. Deoxyguanosine + Orthophosphate <=> Guanine + 2-Deoxy-D-ribose 1-phosphate (R01969, EC 2.4.2.1). Catalysed by purine-nucleoside phosphorylase: deoD.
- Guanine => GMP. GMP + Diphosphate <=> Guanine + 5-Phospho-alpha-D-ribose 1-diphosphate (R01229, EC 2.4.2.22, 2.4.2.8). Catalysed by hypoxanthine phosphoribosyltransferase: HXW73_09635; xanthine phosphoribosyltransferase: gpt (HXW73_09700).
- dGMP <=> dGDP. ATP + dGMP <=> ADP + dGDP (R02090, EC 2.7.4.8). Catalysed by guanylate kinase: gmk.
- CMP => Cytosine. CMP + H2O <=> Cytosine + D-Ribose 5-phosphate (R00510, EC 3.2.2.10). Catalysed by pyrimidine/purine-5'-nucleotide nucleosidase: HXW73_08455.
- Cytosine => Uracil. Cytosine + H2O <=> Uracil + Ammonia (R00974, EC 3.5.4.1). Catalysed by cytosine/creatinine deaminase: codA (HXW73_15620).
- Uracil => UMP. UMP + Diphosphate <=> Uracil + 5-Phospho-alpha-D-ribose 1-diphosphate (R00966, EC 2.4.2.9). Catalysed by uracil phosphoribosyltransferase: upp (HXW73_09690).
- UMP => Uridine. UMP + H2O <=> Uridine + Orthophosphate (R00963, EC 3.1.3.5). Catalysed by 5'/3'-nucleotidase: surE.
- UMP => Uracil. UMP + H2O <=> Uracil + D-Ribose 5-phosphate (R12955, EC 3.2.2.10). Catalysed by pyrimidine/purine-5'-nucleotide nucleosidase: HXW73_08455.
- CMP => Cytidine. CMP + H2O <=> Cytidine + Orthophosphate (R00511, EC 3.1.3.5). Catalysed by 5'/3'-nucleotidase: surE.
- CMP <=> CDP. ATP + CMP <=> ADP + CDP (R00512, EC 2.7.4.25). Catalysed by CMP/dCMP kinase: cmk (HXW73_08185).
- Cytidine => Uridine. Cytidine + H2O <=> Uridine + Ammonia (R01878, EC 3.5.4.5). Catalysed by cytidine deaminase: cdd (HXW73_12610).
- dUMP => dUDP. ATP + dUMP <=> ADP + dUDP (R02098, EC 2.7.4.9). Catalysed by dTMP kinase: HXW73_06950.
- dUMP => Deoxyuridine. dUMP + H2O <=> Deoxyuridine + Orthophosphate (R02102, EC 3.1.3.5). Catalysed by 5'/3'-nucleotidase: surE.
- dCMP => Deoxycytidine. dCMP + H2O <=> Deoxycytidine + Orthophosphate (R01664, EC 3.1.3.5). Catalysed by 5'/3'-nucleotidase: surE.
- dCMP <=> dCDP. ATP + dCMP <=> ADP + dCDP (R01665, EC 2.7.4.25). Catalysed by CMP/dCMP kinase: cmk.
- Deoxycytidine => Deoxyuridine. Deoxycytidine + H2O <=> Deoxyuridine + Ammonia (R02485, EC 3.5.4.5). Catalysed by cytidine deaminase: cdd.
- dCTP => dUTP. dCTP + H2O <=> dUTP + Ammonia (R02325, EC 3.5.4.13). Catalysed by dCTP deaminase: HXW73_09785.
- dTMP => Thymidine. dTMP + H2O <=> Thymidine + Orthophosphate (R01569, EC 3.1.3.5). Catalysed by 5'/3'-nucleotidase: surE.
- dTMP => Thymine. dTMP + H2O <=> Thymine + 2-Deoxy-D-ribose 1-phosphate (R12956, EC 3.2.2.10). Catalysed by pyrimidine/purine-5'-nucleotide nucleosidase: HXW73_08455.
- Thymidine <=> Thymine. Thymidine + Orthophosphate <=> Thymine + 2-Deoxy-D-ribose 1-phosphate (R01570, EC 2.4.2.4). Catalysed by thymidine phosphorylase: deoA (HXW73_12595).
- dTTP => dTMP. dTTP + H2O <=> dTMP + Diphosphate (R11323, EC 3.6.1.9, 3.6.1.-). Catalysed by nucleoside triphosphate diphosphatase: mazG (HXW73_07155); nucleoside triphosphate pyrophosphatase: maf (HXW73_06510).
- Adenosine <=> Adenine. Adenosine + Orthophosphate <=> Adenine + alpha-D-Ribose 1-phosphate (R01561, EC 2.4.2.1). Catalysed by purine-nucleoside phosphorylase: deoD; purine-nucleoside/S-methyl-5'-thioadenosine phosphorylase / adenosine deaminase: pgeF.
- Xanthine => Xanthosine 5'-phosphate. Xanthosine 5'-phosphate + Diphosphate <=> Xanthine + 5-Phospho-alpha-D-ribose 1-diphosphate (R02142, EC 2.4.2.22, 2.4.2.8). Catalysed by hypoxanthine phosphoribosyltransferase: HXW73_09635; xanthine phosphoribosyltransferase: gpt.
- Xanthosine 5'-phosphate => Xanthosine. Xanthosine 5'-phosphate + H2O <=> Xanthosine + Orthophosphate (R02719, EC 3.1.3.5). Catalysed by 5'/3'-nucleotidase: surE.
- Xanthosine <=> Xanthine. Xanthosine + Orthophosphate <=> Xanthine + alpha-D-Ribose 1-phosphate (R02297, EC 2.4.2.1). Catalysed by purine-nucleoside phosphorylase: deoD.
- ATP => AMP. ATP + H2O <=> AMP + Diphosphate (R00087, EC 3.6.1.9). Catalysed by nucleoside triphosphate diphosphatase: mazG.
- GTP => GMP. GTP + H2O <=> GMP + Diphosphate (R00426, EC 3.6.1.9). Catalysed by nucleoside triphosphate diphosphatase: mazG.
- UTP => UMP. UTP + H2O <=> UMP + Diphosphate (R00662, EC 3.6.1.9, 3.6.1.-). Catalysed by nucleoside triphosphate diphosphatase: mazG; nucleoside triphosphate pyrophosphatase: maf.
- CTP => CMP. CTP + H2O <=> CMP + Diphosphate (R00515, EC 3.6.1.9, 3.6.1.-). Catalysed by nucleoside triphosphate diphosphatase: mazG; nucleoside triphosphate pyrophosphatase: maf.
- XTP => Xanthosine 5'-phosphate. XTP + H2O <=> Xanthosine 5'-phosphate + Diphosphate (R02720, EC 3.6.1.66). Catalysed by XTP/dITP diphosphohydrolase: rdgB (HXW73_17730).
- dIDP <=> dITP. ATP + dIDP <=> ADP + dITP (R03530, EC 2.7.4.6). Catalysed by nucleoside-diphosphate kinase: ndk.
- dITP => 2'-Deoxyinosine 5'-phosphate. dITP + H2O <=> 2'-Deoxyinosine 5'-phosphate + Diphosphate (R03531, EC 3.6.1.66). Catalysed by XTP/dITP diphosphohydrolase: rdgB.
- 2'-Deoxyinosine 5'-phosphate => Deoxyinosine. 2'-Deoxyinosine 5'-phosphate + H2O <=> Deoxyinosine + Orthophosphate (R12958, EC 3.1.3.5). Catalysed by 5'/3'-nucleotidase: surE.
- Deoxyinosine <=> Hypoxanthine. Deoxyinosine + Orthophosphate <=> Hypoxanthine + 2-Deoxy-D-ribose 1-phosphate (R02748, EC 2.4.2.1). Catalysed by purine-nucleoside phosphorylase: deoD.
- IDP <=> ITP. ATP + IDP <=> ADP + ITP (R00722, EC 2.7.4.6). Catalysed by nucleoside-diphosphate kinase: ndk.
- dAMP <=> dADP. ATP + dAMP <=> ADP + dADP (R01547, EC 2.7.4.3). Catalysed by adenylate kinase: HXW73_04545, adk.
- dAMP => Deoxyadenosine. dAMP + H2O <=> Deoxyadenosine + Orthophosphate (R02088, EC 3.1.3.5). Catalysed by 5'/3'-nucleotidase: surE.
- Deoxyadenosine <=> Adenine. Deoxyadenosine + Orthophosphate <=> Adenine + 2-Deoxy-D-ribose 1-phosphate (R02557, EC 2.4.2.1). Catalysed by purine-nucleoside phosphorylase: deoD.

Name of this pathway: Nucleotide metabolism - Halomonas sp. SH5A2
KEGG pathway hash01232
Class: Pathway map

[Modules complete in this genome]
- Adenine ribonucleotide biosynthesis, IMP => ADP,ATP (M00049)
- Guanine ribonucleotide biosynthesis, IMP => GDP,GTP (M00050)
- Pyrimidine ribonucleotide biosynthesis, UMP => UDP/UTP,CDP/CTP (M00052)
- Deoxyribonucleotide biosynthesis, ADP/GDP/CDP/UDP => dATP/dGTP/dCTP/dUTP (M00053)
- Pyrimidine deoxyribonucleotide biosynthesis, UDP => dTTP (M00938)
- Guanine ribonucleotide degradation, GMP => Urate (M00959)
- Adenine ribonucleotide degradation, AMP => Urate (M00958)
